Pathway: Caprolactam degradation - Brucella suis VBI22
KEGG pathway bsv00930
Organism: Brucella suis VBI22 (Prokaryotes > Bacteria > Alphaproteobacteria > Brucella)
Derived from the reference map by orthology, which does not show that the pathway is active here.
Class: Metabolism > Xenobiotics biodegradation and metabolism

[Reactions]
  Adipyl-CoA => 5-Carboxy-2-pentenoyl-CoA. Adipyl-CoA + FAD <=> 5-Carboxy-2-pentenoyl-CoA + FADH2 (R06943, EC 1.3.99.-). Catalysed by acyl-CoA dehydrogenase: BSVBI22_B0216, BSVBI22_B1079.
  5-Carboxy-2-pentenoyl-CoA => (3S)-3-Hydroxyadipyl-CoA. 5-Carboxy-2-pentenoyl-CoA + H2O <=> (3S)-3-Hydroxyadipyl-CoA (R06942, EC 4.2.1.17). Catalysed by enoyl-CoA hydratase: BSVBI22_A2180, BSVBI22_B0218, BSVBI22_B1078; 3-hydroxyacyl-CoA dehydrogenase / enoyl-CoA hydratase / 3-hydroxybutyryl-CoA epimerase: fadB (BSVBI22_B0785).
  (3S)-3-Hydroxyadipyl-CoA => 3-Oxoadipyl-CoA. (3S)-3-Hydroxyadipyl-CoA + NAD+ <=> 3-Oxoadipyl-CoA + NADH + H+ (R06941, EC 1.1.1.35). Catalysed by 3-hydroxyacyl-CoA dehydrogenase / enoyl-CoA hydratase / 3-hydroxybutyryl-CoA epimerase: fadB.
